A KEGG organism pathway
Organism: Peribacillus sp. JNUCC41 (Prokaryotes > Bacteria > Bacilli > Peribacillus)
The steps and any description are KEGG's general ones. This genome's genes are matched to them by orthology.
Only part of this genome's gene assignments is listed here. (part 4 of 8)

Reaction sequence 49:
Step 1: Pyruvate + Thiamin diphosphate => 2-(alpha-Hydroxyethyl)thiamine diphosphate. Pyruvate + Thiamin diphosphate <=> 2-(alpha-Hydroxyethyl)thiamine diphosphate + CO2 (R00014, EC 1.2.4.1, 2.2.1.6). Catalysed by pyruvate dehydrogenase E1 component subunit alpha: pdhA (JNUCC41_14310), pdhA (JNUCC41_16170); pyruvate dehydrogenase E1 component subunit beta: JNUCC41_14315, JNUCC41_16175; acetolactate synthase I/II/III large subunit: ilvB, JNUCC41_13945, JNUCC41_19445, JNUCC41_20700, JNUCC41_23545, JNUCC41_24585; acetolactate synthase I/III small subunit: ilvN.
Step 2: 2-(alpha-Hydroxyethyl)thiamine diphosphate + Enzyme N6-(lipoyl)lysine <=> [Dihydrolipoyllysine-residue acetyltransferase] S-acetyldihydrolipoyllysine + Thiamin diphosphate (R03270, EC 1.2.4.1). Catalysed by pyruvate dehydrogenase E1 component subunit alpha: pdhA; pyruvate dehydrogenase E1 component subunit beta: JNUCC41_14315, JNUCC41_16175.
Step 3: [Dihydrolipoyllysine-residue acetyltransferase] S-acetyldihydrolipoyllysine => Acetyl-CoA + Enzyme N6-(dihydrolipoyl)lysine. Acetyl-CoA + Enzyme N6-(dihydrolipoyl)lysine <=> CoA + [Dihydrolipoyllysine-residue acetyltransferase] S-acetyldihydrolipoyllysine (R02569, EC 2.3.1.12). Catalysed by pyruvate dehydrogenase E2 component (dihydrolipoyllysine-residue acetyltransferase): JNUCC41_14320, JNUCC41_16180, JNUCC41_21775.
  Alternative to steps 1-3: Pyruvate <=> Acetyl-CoA. Pyruvate + CoA + NAD+ <=> Acetyl-CoA + CO2 + NADH + H+ (R00209, EC 1.2.1.104). Catalysed by pyruvate dehydrogenase E1 component subunit alpha: pdhA; pyruvate dehydrogenase E1 component subunit beta: JNUCC41_14315, JNUCC41_16175; dihydrolipoyl dehydrogenase: lpdA; pyruvate dehydrogenase E2 component (dihydrolipoyllysine-residue acetyltransferase): JNUCC41_14320, JNUCC41_16180, JNUCC41_21775. Alternatively: 2 Reduced ferredoxin + Acetyl-CoA + CO2 + 2 H+ <=> 2 Oxidized ferredoxin + Pyruvate + CoA (R01196, EC 1.2.7.11). Catalysed by 2-oxoglutarate/2-oxoacid ferredoxin oxidoreductase subunit alpha: JNUCC41_17390; 2-oxoglutarate/2-oxoacid ferredoxin oxidoreductase subunit beta: JNUCC41_17395.
Step 4: Enzyme N6-(dihydrolipoyl)lysine <=> Enzyme N6-(lipoyl)lysine. Reaction R07618 (lpdA), as in step 6 of reaction sequence 3.

Reaction sequence 50:
Step 1: Phosphatidylethanolamine <=> Phosphatidyl-N-methylethanolamine. S-Adenosyl-L-methionine + Phosphatidylethanolamine <=> S-Adenosyl-L-homocysteine + Phosphatidyl-N-methylethanolamine (R02056, EC 2.1.1.17). Catalysed by phosphatidylethanolamine/phosphatidyl-N-methylethanolamine N-methyltransferase: JNUCC41_05445.
Step 2: Phosphatidyl-N-methylethanolamine <=> Phosphatidyl-N-dimethylethanolamine. S-Adenosyl-L-methionine + Phosphatidyl-N-methylethanolamine <=> S-Adenosyl-L-homocysteine + Phosphatidyl-N-dimethylethanolamine (R03424, EC 2.1.1.71). Catalysed by phosphatidylethanolamine/phosphatidyl-N-methylethanolamine N-methyltransferase: JNUCC41_05445.
Step 3: Phosphatidyl-N-dimethylethanolamine <=> Phosphatidylcholine. S-Adenosyl-L-methionine + Phosphatidyl-N-dimethylethanolamine <=> S-Adenosyl-L-homocysteine + Phosphatidylcholine (R01320, EC 2.1.1.71). Catalysed by phosphatidylethanolamine/phosphatidyl-N-methylethanolamine N-methyltransferase: JNUCC41_05445.

Reaction sequence 51:
Step 1: Phosphatidate <=> CDP-diacylglycerol. CTP + Phosphatidate <=> Diphosphate + CDP-diacylglycerol (R01799, EC 2.7.7.41). Catalysed by phosphatidate cytidylyltransferase: JNUCC41_17155.
Step 2: CDP-diacylglycerol <=> Phosphatidylserine. CDP-diacylglycerol + L-Serine <=> CMP + Phosphatidylserine (R01800, EC 2.7.8.8). Catalysed by CDP-diacylglycerol---serine O-phosphatidyltransferase: pssA (JNUCC41_26450).
Step 3: Phosphatidylserine <=> Phosphatidylethanolamine. Phosphatidylserine <=> Phosphatidylethanolamine + CO2 (R02055, EC 4.1.1.65). Catalysed by phosphatidylserine decarboxylase: JNUCC41_26445.

Reaction sequence 52:
Step 1: Carbamoyl phosphate + L-Ornithine <=> L-Citrulline. Carbamoyl phosphate + L-Ornithine <=> Orthophosphate + L-Citrulline (R01398, EC 2.1.3.3). Catalysed by ornithine carbamoyltransferase: argF (JNUCC41_14995).
Step 2: L-Citrulline + L-Aspartate <=> N-(L-Arginino)succinate. ATP + L-Citrulline + L-Aspartate <=> AMP + Diphosphate + N-(L-Arginino)succinate (R01954, EC 6.3.4.5). Catalysed by argininosuccinate synthase: JNUCC41_01485.
Step 3: N-(L-Arginino)succinate <=> L-Arginine + Fumarate. N-(L-Arginino)succinate <=> Fumarate + L-Arginine (R01086, EC 4.3.2.1). Catalysed by argininosuccinate lyase: argH (JNUCC41_01480), argH (JNUCC41_03650), argH (JNUCC41_12165).

Reaction sequence 53:
Step 1: Octanoyl-[acp] <=> [Glycine cleavage system H]-N6-octanoyl-L-lysine. Octanoyl-[acp] + Glycine cleavage system H <=> [Glycine cleavage system H]-N6-octanoyl-L-lysine + Acyl-carrier protein (R12428, EC 2.3.1.181). Catalysed by lipoyl(octanoyl) transferase: JNUCC41_25870.
Step 2: [Glycine cleavage system H]-N6-octanoyl-L-lysine <=> Dihydrolipoylprotein. [Glycine cleavage system H]-N6-octanoyl-L-lysine + [Fe-S] cluster scaffold protein carrying a [4Fe-4S]2+ cluster + 2 S-Adenosyl-L-methionine + 2 Reduced [2Fe-2S] ferredoxin + 8 H+ <=> Dihydrolipoylprotein + [Fe-S] cluster scaffold protein + 2 Hydrogen sulfide + 4 Fe2+ + 2 L-Methionine + 2 5'-Deoxyadenosine + 2 Oxidized [2Fe-2S] ferredoxin (R12424, EC 2.8.1.8). Catalysed by lipoyl synthase: lipA (JNUCC41_06930), lipA (JNUCC41_21700).
Step 3: Dihydrolipoylprotein <=> Enzyme N6-(dihydrolipoyl)lysine. Dihydrolipoylprotein + Lipoyl-carrier protein E2 <=> Glycine cleavage system H + Enzyme N6-(dihydrolipoyl)lysine (R12432, EC 2.3.1.204). Catalysed by lipoyl-[GcvH]:protein N-lipoyltransferase: JNUCC41_08305.

Reaction sequence 54:
Step 1: L-Serine <=> O-Acetyl-L-serine. L-Serine + Acetyl-CoA <=> O-Acetyl-L-serine + CoA (R00586, EC 2.3.1.30). Catalysed by serine O-acetyltransferase: cysE (JNUCC41_09555).
Step 2: O-Acetyl-L-serine + Hydrogen sulfide <=> L-Cysteine. O-Acetyl-L-serine + Hydrogen sulfide <=> L-Cysteine + Acetate (R00897, EC 2.5.1.47). Catalysed by cysteine synthase: cysK (JNUCC41_09395), cysK (JNUCC41_14585).

Reaction sequence 55:
Step 1: Acetyl-CoA <=> Acetyl phosphate. Acetyl-CoA + Orthophosphate <=> CoA + Acetyl phosphate (R00230, EC 2.3.1.8). Catalysed by phosphate acetyltransferase: pta (JNUCC41_08310).
Step 2: Acetyl phosphate <=> Acetate. ATP + Acetate <=> ADP + Acetyl phosphate (R00315, EC 2.7.2.1). Catalysed by acetate kinase: JNUCC41_01505.

Reaction sequence 56:
Step 1: UDP-glucose <=> UDP-glucuronate. UDP-glucose + H2O + 2 NAD+ <=> UDP-glucuronate + 2 NADH + 2 H+ (R00286, EC 1.1.1.22). Catalysed by UDPglucose 6-dehydrogenase: JNUCC41_22375.
Step 2: UDP-glucuronate <=> UDP-D-galacturonate (R01385, EC 5.1.3.6). Catalysed by UDP-glucuronate 4-epimerase: JNUCC41_00415, JNUCC41_22360.

Reaction sequence 57:
Step 1: Uroporphyrinogen III <=> Precorrin 2. Reaction R03194 (cobA), as in step 6 of reaction sequence 19.
Step 2: Precorrin 2 <=> Sirohydrochlorin. Reaction R03947 (JNUCC41_22520), as in step 7 of reaction sequence 19.
Step 3: Sirohydrochlorin <=> Cobalt-sirohydrochlorin. Sirohydrochlorin + Cobalt ion <=> Cobalt-sirohydrochlorin + 2 H+ (R05807, EC 4.99.1.3). Catalysed by sirohydrochlorin cobaltochelatase: JNUCC41_20210.
Step 4: Cobalt-sirohydrochlorin <=> Cobalt-factor III. Cobalt-sirohydrochlorin + S-Adenosyl-L-methionine <=> Cobalt-factor III + S-Adenosyl-L-homocysteine (R05808, EC 2.1.1.151). Catalysed by precorrin-2/cobalt-factor-2 C20-methyltransferase: cobI (JNUCC41_20235).
Step 5: Cobalt-factor III <=> Cobalt-precorrin 4. S-Adenosyl-L-methionine + Cobalt-factor III + Reduced acceptor <=> S-Adenosyl-L-homocysteine + Cobalt-precorrin 4 + Acceptor (R11580, EC 2.1.1.272). Catalysed by cobalt-factor III methyltransferase: cobJ (JNUCC41_20205).
Step 6: Cobalt-precorrin 4 <=> Cobalt-precorrin 5A. Cobalt-precorrin 4 + S-Adenosyl-L-methionine <=> Cobalt-precorrin 5A + S-Adenosyl-L-homocysteine (R05810, EC 2.1.1.271). Catalysed by precorrin-4/cobalt-precorrin-4 C11-methyltransferase: cobM (JNUCC41_20240).
Step 7: Cobalt-precorrin 5A <=> Cobalt-precorrin 5B. Cobalt-precorrin 5A + H2O <=> Cobalt-precorrin 5B + Acetaldehyde (R07772, EC 3.7.1.12). Catalysed by cobalt-precorrin 5A hydrolase: JNUCC41_20245.
Step 8: Cobalt-precorrin 5B <=> Cobalt-precorrin 6. Cobalt-precorrin 5B + S-Adenosyl-L-methionine <=> Cobalt-precorrin 6 + S-Adenosyl-L-homocysteine (R07773, EC 2.1.1.195). Catalysed by cobalt-precorrin-5B (C1)-methyltransferase: JNUCC41_20225.
Step 9: Cobalt-precorrin 6 <=> Cobalt-dihydro-precorrin 6. Cobalt-precorrin 6 + NADH + H+ <=> Cobalt-dihydro-precorrin 6 + NAD+ (R05812, EC 1.3.1.106). Catalysed by precorrin-6A/cobalt-precorrin-6A reductase: cobK (JNUCC41_20215).
Step 10: Cobalt-dihydro-precorrin 6 <=> Cobalt-precorrin 7. Cobalt-dihydro-precorrin 6 + S-Adenosyl-L-methionine <=> Cobalt-precorrin 7 + S-Adenosyl-L-homocysteine + CO2 (R07774, EC 2.1.1.196). Catalysed by precorrin-6B C5,15-methyltransferase / cobalt-precorrin-6B C5,C15-methyltransferase: cbiE (JNUCC41_20230).
Step 11: Cobalt-precorrin 7 <=> Cobalt-precorrin 8. Cobalt-precorrin 7 + S-Adenosyl-L-methionine <=> Cobalt-precorrin 8 + S-Adenosyl-L-homocysteine (R07775, EC 2.1.1.289). Catalysed by precorrin-6B C5,15-methyltransferase / cobalt-precorrin-6B C5,C15-methyltransferase: cbiE.
Step 12: Cobalt-precorrin 8 <=> Cobyrinate (R05814, EC 5.4.99.60). Catalysed by precorrin-8X/cobalt-precorrin-8 methylmutase: JNUCC41_20220.
Step 13: Cobyrinate <=> Cob(II)yrinate a,c diamide. Cobyrinate + 2 L-Glutamine + 2 ATP + 2 H2O <=> Cob(II)yrinate a,c diamide + 2 L-Glutamate + 2 ADP + 2 Orthophosphate (R05815, EC 6.3.5.11). Catalysed by cobyrinic acid a,c-diamide synthase: JNUCC41_20250.

Reaction sequence 58:
Step 1: L-Glutamate <=> L-Glutamyl-tRNA(Glu). tRNA(Glu) + L-Glutamate + ATP <=> L-Glutamyl-tRNA(Glu) + Diphosphate + AMP (R05578, EC 6.1.1.24). Catalysed by nondiscriminating glutamyl-tRNA synthetase: JNUCC41_09550.
Step 2: L-Glutamyl-tRNA(Glu) <=> (S)-4-Amino-5-oxopentanoate. Reaction R04109 (JNUCC41_00905), as in step 1 of reaction sequence 17.
Step 3: (S)-4-Amino-5-oxopentanoate <=> 5-Aminolevulinate. Reaction R02272 (hemL, JNUCC41_12745, JNUCC41_18095), as in step 2 of reaction sequence 17.
Step 4: 5-Aminolevulinate <=> Porphobilinogen. Reaction R00036 (hemB), as in step 3 of reaction sequence 17.
Step 5: Porphobilinogen <=> Hydroxymethylbilane. Reaction R00084 (hemC), as in step 4 of reaction sequence 17.
Step 6: Hydroxymethylbilane <=> Uroporphyrinogen III. Reaction R03165 (JNUCC41_00890, JNUCC41_01855, cobA), as in step 5 of reaction sequence 17.
Step 7: Uroporphyrinogen III <=> Coproporphyrinogen III. Reaction R03197 (hemE), as in step 6 of reaction sequence 17.
Step 8: Coproporphyrinogen III <=> Protoporphyrinogen IX. Coproporphyrinogen III + 2 S-Adenosyl-L-methionine <=> Protoporphyrinogen IX + 2 CO2 + 2 L-Methionine + 2 5'-Deoxyadenosine (R06895, EC 1.3.98.3). Catalysed by oxygen-independent coproporphyrinogen III oxidase: JNUCC41_26340.
Step 9: Protoporphyrinogen IX <=> Protoporphyrin. Protoporphyrinogen IX + 3 Oxygen <=> Protoporphyrin + 3 Hydrogen peroxide (R03222, EC 1.3.3.4). Catalysed by protoporphyrinogen/coproporphyrinogen III oxidase: JNUCC41_10130.
Step 10: Protoporphyrin <=> Heme. Protoporphyrin + Fe2+ <=> Heme + 2 H+ (R00310, EC 4.98.1.1). Catalysed by protoporphyrin/coproporphyrin ferrochelatase: hemH.

Reaction sequence 59 (genes listed for only part of it):
Step 1: L-Aspartate <=> 4-Phospho-L-aspartate. Reaction R00480 (JNUCC41_01080, JNUCC41_11730, dapG), as in step 1 of reaction sequence 11.
Step 2: 4-Phospho-L-aspartate <=> L-Aspartate 4-semialdehyde. Reaction R02291 (asd), as in step 2 of reaction sequence 11.
Step 3: L-Aspartate 4-semialdehyde <=> (2S,4S)-4-Hydroxy-2,3,4,5-tetrahydrodipicolinate. Reaction R10147 (dapA, hpaI), as in step 3 of reaction sequence 11.
Step 4: (2S,4S)-4-Hydroxy-2,3,4,5-tetrahydrodipicolinate <=> 2,3,4,5-Tetrahydrodipicolinate. Reaction R04198 (JNUCC41_24950), as in step 4 of reaction sequence 11. Alternatively: Reaction R04199 (JNUCC41_24950), as in step 4 of reaction sequence 11.
Step 5: 2,3,4,5-Tetrahydrodipicolinate <=> N-Succinyl-2-L-amino-6-oxoheptanedioate. Reaction R04365.
Step 6: N-Succinyl-2-L-amino-6-oxoheptanedioate <=> N-Succinyl-LL-2,6-diaminoheptanedioate. N-Succinyl-LL-2,6-diaminoheptanedioate + 2-Oxoglutarate <=> N-Succinyl-2-L-amino-6-oxoheptanedioate + L-Glutamate (R04475, EC 2.6.1.17). Catalysed by acetylornithine/N-succinyldiaminopimelate aminotransferase: JNUCC41_14980.
Step 7: N-Succinyl-LL-2,6-diaminoheptanedioate <=> LL-2,6-Diaminoheptanedioate. N-Succinyl-LL-2,6-diaminoheptanedioate + H2O <=> Succinate + LL-2,6-Diaminoheptanedioate (R02734, EC 3.5.1.18). Catalysed by succinyl-diaminopimelate desuccinylase: pepV (JNUCC41_01795), JNUCC41_04505, JNUCC41_11805.
Step 8: LL-2,6-Diaminoheptanedioate <=> meso-2,6-Diaminoheptanedioate. Reaction R02735 (JNUCC41_23730), as in step 8 of reaction sequence 11.
Step 9: meso-2,6-Diaminoheptanedioate <=> L-Lysine. Reaction R00451 (lysA), as in step 9 of reaction sequence 11.

Reaction sequence 60 (genes listed for only part of it):
Step 1: Cob(II)yrinate a,c diamide <=> Adenosyl cobyrinate a,c diamide. 2 ATP + 2 Cob(II)yrinate a,c diamide + [Reduced NADPH---hemoprotein reductase] <=> 2 Triphosphate + 2 Adenosyl cobyrinate a,c diamide + [Oxidized NADPH---hemoprotein reductase] (R12184, EC 2.5.1.17). Catalysed by cob(I)alamin adenosyltransferase: JNUCC41_08440; cob(I)alamin adenosyltransferase: JNUCC41_20265.
Step 2: Adenosyl cobyrinate a,c diamide <=> Adenosyl cobyrinate hexaamide. Adenosyl cobyrinate a,c diamide + 4 L-Glutamine + 4 ATP + 4 H2O <=> Adenosyl cobyrinate hexaamide + 4 L-Glutamate + 4 Orthophosphate + 4 ADP (R05225, EC 6.3.5.10). Catalysed by adenosylcobyric acid synthase: JNUCC41_20270.
Step 3: Adenosyl cobyrinate hexaamide <=> Adenosyl cobinamide. ATP + Adenosyl cobyrinate hexaamide + (R)-1-Aminopropan-2-ol <=> ADP + Orthophosphate + Adenosyl cobinamide (R07302, EC 6.3.1.10). Catalysed by adenosylcobinamide-phosphate synthase: cobD (JNUCC41_08470).
Step 4: Adenosyl cobinamide <=> Adenosyl cobinamide phosphate. Adenosyl cobinamide + ATP <=> Adenosyl cobinamide phosphate + ADP (R05221, EC 2.7.1.156). Catalysed by adenosylcobinamide kinase / adenosylcobinamide-phosphate guanylyltransferase: JNUCC41_08460. Alternatively: Adenosyl cobinamide + GTP <=> Adenosyl cobinamide phosphate + GDP (R06558, EC 2.7.1.156). Catalysed by adenosylcobinamide kinase / adenosylcobinamide-phosphate guanylyltransferase: JNUCC41_08460.
  Alternative to steps 3-4: Adenosyl cobyrinate hexaamide <=> Adenosyl cobinamide phosphate. Adenosyl cobyrinate hexaamide + D-1-Aminopropan-2-ol O-phosphate + ATP <=> Adenosyl cobinamide phosphate + ADP + Orthophosphate (R06529, EC 6.3.1.10). Catalysed by adenosylcobinamide-phosphate synthase: cobD.
Step 5: Adenosyl cobinamide phosphate <=> Adenosine-GDP-cobinamide. Adenosyl cobinamide phosphate + GTP <=> Adenosine-GDP-cobinamide + Diphosphate (R05222, EC 2.7.7.62). Catalysed by adenosylcobinamide kinase / adenosylcobinamide-phosphate guanylyltransferase: JNUCC41_08460.
Step 6: New starting compound: Dimethylbenzimidazole <=> N1-(5-Phospho-alpha-D-ribosyl)-5,6-dimethylbenzimidazole. Nicotinate D-ribonucleotide + Dimethylbenzimidazole <=> Nicotinate + N1-(5-Phospho-alpha-D-ribosyl)-5,6-dimethylbenzimidazole + H+ (R04148, EC 2.4.2.21). Catalysed by nicotinate-nucleotide--dimethylbenzimidazole phosphoribosyltransferase: cobT (JNUCC41_13580).
Step 7: N1-(5-Phospho-alpha-D-ribosyl)-5,6-dimethylbenzimidazole <=> alpha-Ribazole. Reaction R04594.
Step 8: Adenosine-GDP-cobinamide + alpha-Ribazole <=> Cobamide coenzyme. Cobamide coenzyme + GMP <=> Adenosine-GDP-cobinamide + alpha-Ribazole (R05223, EC 2.7.8.26). Catalysed by adenosylcobinamide-GDP ribazoletransferase: cobS (JNUCC41_08455).

Reaction sequence 61 (genes listed for only part of it):
Step 1: Catechol <=> 2-Hydroxymuconate semialdehyde. Reaction R00816.
Step 2: 2-Hydroxymuconate semialdehyde <=> 2-Hydroxymuconate. Reaction R02762.
Step 3: 2-Hydroxymuconate <=> gamma-Oxalocrotonate (R03966, EC 5.3.2.6). Catalysed by 4-oxalocrotonate tautomerase: JNUCC41_08280.
Step 4: gamma-Oxalocrotonate <=> 2-Hydroxy-2,4-pentadienoate. gamma-Oxalocrotonate <=> 2-Hydroxy-2,4-pentadienoate + CO2 (R02602, EC 4.1.1.77). Catalysed by 2-oxo-3-hexenedioate decarboxylase: JNUCC41_20330.
Step 5: 2-Hydroxy-2,4-pentadienoate <=> 4-Hydroxy-2-oxopentanoate. 2-Hydroxy-2,4-pentadienoate + H2O <=> 4-Hydroxy-2-oxopentanoate (R02601, EC 4.2.1.80). Catalysed by 2-keto-4-pentenoate hydratase: JNUCC41_20315.
Step 6: 4-Hydroxy-2-oxopentanoate <=> Pyruvate + Acetaldehyde. Acetaldehyde + Pyruvate <=> 4-Hydroxy-2-oxopentanoate (R00750, EC 4.1.3.39). Catalysed by 4-hydroxy 2-oxovalerate aldolase: dmpG (JNUCC41_20325).
Step 7: Acetaldehyde <=> Acetyl-CoA. Acetaldehyde + CoA + NAD+ <=> Acetyl-CoA + NADH + H+ (R00228, EC 1.2.1.10). Catalysed by acetaldehyde/propanal dehydrogenase: JNUCC41_20320.
Step 8: New starting compound: 4-Methylcatechol <=> 2-Hydroxy-5-methyl-cis,cis-muconic semialdehyde. Reaction R05295.
Step 9: 2-Hydroxy-5-methyl-cis,cis-muconic semialdehyde <=> 2-Hydroxy-5-methyl-cis,cis-muconate. Reaction R05353.
Step 10: 2-Hydroxy-5-methyl-cis,cis-muconate <=> 2-Oxo-5-methyl-cis-muconate (R05389, EC 5.3.2.6). Catalysed by 4-oxalocrotonate tautomerase: JNUCC41_08280.
Step 11: 2-Oxo-5-methyl-cis-muconate <=> 2-Hydroxy-cis-hex-2,4-dienoate. 2-Oxo-5-methyl-cis-muconate <=> 2-Hydroxy-cis-hex-2,4-dienoate + CO2 (R05374, EC 4.1.1.77). Catalysed by 2-oxo-3-hexenedioate decarboxylase: JNUCC41_20330.
Step 12: 2-Hydroxy-cis-hex-2,4-dienoate <=> 4-Hydroxy-2-oxohexanoic acid. Reaction R05864.
Step 13: 4-Hydroxy-2-oxohexanoic acid <=> Pyruvate + Propanal. Reaction R05298.
Step 14: Propanal <=> Propanoyl-CoA. Propanal + NAD+ + CoA <=> Propanoyl-CoA + NADH + H+ (R09097, EC 1.2.1.87). Catalysed by acetaldehyde/propanal dehydrogenase: JNUCC41_20320.

Reaction sequence 62 (genes listed for only part of it):
Step 1: Sulfur-carrier protein <=> Adenylyl-[sulfur-carrier protein]. Sulfur-carrier protein + ATP <=> Adenylyl-[sulfur-carrier protein] + Diphosphate (R07459, EC 2.7.7.73). Catalysed by sulfur carrier protein ThiS adenylyltransferase: JNUCC41_08350, JNUCC41_20415.
Step 2: Adenylyl-[sulfur-carrier protein] <=> Thiocarboxy-[sulfur-carrier protein]. [Enzyme]-S-sulfanylcysteine + Adenylyl-[sulfur-carrier protein] + Reduced acceptor <=> AMP + Thiocarboxy-[sulfur-carrier protein] + [Enzyme]-cysteine + Acceptor (R07461, EC 2.8.1.4). Catalysed by tRNA uracil 4-sulfurtransferase: thiI (JNUCC41_01600).
Step 3: New starting compound: Glycine <=> Iminoglycine. Glycine + Oxygen <=> Iminoglycine + Hydrogen peroxide (R07463, EC 1.4.3.19). Catalysed by glycine oxidase: thiO (JNUCC41_20400).
Step 4: 1-Deoxy-D-xylulose 5-phosphate + Iminoglycine + Thiocarboxy-[sulfur-carrier protein] <=> 2-[(2R,5Z)-2-Carboxy-4-methylthiazol-5(2H)-ylidene]ethyl phosphate. 1-Deoxy-D-xylulose 5-phosphate + Iminoglycine + Thiocarboxy-[sulfur-carrier protein] <=> 2-[(2R,5Z)-2-Carboxy-4-methylthiazol-5(2H)-ylidene]ethyl phosphate + Sulfur-carrier protein + 2 H2O (R10247, EC 2.8.1.10). Catalysed by thiazole synthase: JNUCC41_20410.
Step 5: 2-[(2R,5Z)-2-Carboxy-4-methylthiazol-5(2H)-ylidene]ethyl phosphate <=> 2-(2-Carboxy-4-methylthiazol-5-yl)ethyl phosphate (R09977, EC 5.3.99.10). Catalysed by thiazole tautomerase (transcriptional regulator TenI): JNUCC41_20395.
Step 6: New starting compound: Aminoimidazole ribotide <=> 4-Amino-2-methyl-5-(phosphooxymethyl)pyrimidine. Aminoimidazole ribotide + S-Adenosyl-L-methionine <=> 4-Amino-2-methyl-5-(phosphooxymethyl)pyrimidine + 5'-Deoxyadenosine + L-Methionine + Formate + CO (R03472, EC 4.1.99.17). Catalysed by phosphomethylpyrimidine synthase: thiC (JNUCC41_13000).
Step 7: 4-Amino-2-methyl-5-(phosphooxymethyl)pyrimidine <=> 4-Amino-5-hydroxymethyl-2-methylpyrimidine diphosphate. Reaction R04509 (thiD), as in step 3 of reaction sequence 45.
Step 8: 4-Amino-5-hydroxymethyl-2-methylpyrimidine diphosphate + 2-(2-Carboxy-4-methylthiazol-5-yl)ethyl phosphate <=> Thiamin monophosphate. 4-Amino-5-hydroxymethyl-2-methylpyrimidine diphosphate + 2-(2-Carboxy-4-methylthiazol-5-yl)ethyl phosphate <=> Thiamin monophosphate + Diphosphate + CO2 (R10712, EC 2.5.1.3). Catalysed by thiamine-phosphate pyrophosphorylase: thiE.
Step 9: Thiamin monophosphate <=> Thiamin diphosphate. Reaction R00617.

Reaction sequence 63 (genes listed for only part of it):
Step 1: L-Leucine <=> 4-Methyl-2-oxopentanoate. L-Leucine + 2-Oxoglutarate <=> 4-Methyl-2-oxopentanoate + L-Glutamate (R01090, EC 2.6.1.42). Catalysed by branched-chain amino acid aminotransferase: JNUCC41_22655.
Step 2: 4-Methyl-2-oxopentanoate + Enzyme N6-(lipoyl)lysine => [Dihydrolipoyllysine-residue (2-methylpropanoyl)transferase] S-(3-methylbutanoyl)dihydrolipoyllysine. 4-Methyl-2-oxopentanoate + Thiamin diphosphate <=> 3-Methyl-1-hydroxybutyl-ThPP + CO2 (R07601, EC 1.2.4.4). Catalysed by 2-oxoisovalerate dehydrogenase E1 component subunit alpha: pdhA, JNUCC41_19720, JNUCC41_25675; 2-oxoisovalerate dehydrogenase E1 component subunit beta: JNUCC41_14315, JNUCC41_19725, JNUCC41_25670. Then: 3-Methyl-1-hydroxybutyl-ThPP + Enzyme N6-(lipoyl)lysine <=> [Dihydrolipoyllysine-residue (2-methylpropanoyl)transferase] S-(3-methylbutanoyl)dihydrolipoyllysine + Thiamin diphosphate (R07602, EC 1.2.4.4). Catalysed by 2-oxoisovalerate dehydrogenase E1 component subunit alpha: pdhA, JNUCC41_19720, JNUCC41_25675; 2-oxoisovalerate dehydrogenase E1 component subunit beta: JNUCC41_14315, JNUCC41_19725, JNUCC41_25670.
Step 3: [Dihydrolipoyllysine-residue (2-methylpropanoyl)transferase] S-(3-methylbutanoyl)dihydrolipoyllysine <=> 3-Methylbutanoyl-CoA + Enzyme N6-(dihydrolipoyl)lysine. 3-Methylbutanoyl-CoA + Enzyme N6-(dihydrolipoyl)lysine <=> CoA + [Dihydrolipoyllysine-residue (2-methylpropanoyl)transferase] S-(3-methylbutanoyl)dihydrolipoyllysine (R04097, EC 2.3.1.168). Catalysed by 2-oxoisovalerate dehydrogenase E2 component (dihydrolipoyl transacylase): JNUCC41_25665.
Step 4: Enzyme N6-(dihydrolipoyl)lysine <=> Enzyme N6-(lipoyl)lysine. Reaction R07618 (lpdA), as in step 6 of reaction sequence 3.
Step 5: From the product of step 3: 3-Methylbutanoyl-CoA <=> 3-Methylcrotonyl-CoA. 3-Methylbutanoyl-CoA + FAD <=> 3-Methylcrotonyl-CoA + FADH2 (R04095, EC 1.3.8.7). Catalysed by acyl-CoA dehydrogenase: JNUCC41_15835, JNUCC41_20530, JNUCC41_22285.
Step 6: 3-Methylcrotonyl-CoA <=> 3-Methylglutaconyl-CoA. Reaction R04138.
Step 7: 3-Methylglutaconyl-CoA <=> (S)-3-Hydroxy-3-methylglutaryl-CoA. Reaction R02085.
Step 8: (S)-3-Hydroxy-3-methylglutaryl-CoA <=> Acetoacetate. (S)-3-Hydroxy-3-methylglutaryl-CoA <=> Acetyl-CoA + Acetoacetate (R01360, EC 4.1.3.4). Catalysed by hydroxymethylglutaryl-CoA lyase: JNUCC41_12410, JNUCC41_20890.

Reaction sequence 64 (genes listed for only part of it):
Step 1: Phenylacetic acid <=> Phenylacetyl-CoA. ATP + Phenylacetic acid + CoA <=> AMP + Diphosphate + Phenylacetyl-CoA (R02539, EC 6.2.1.30). Catalysed by phenylacetate-CoA ligase: JNUCC41_14015.
Step 2: Phenylacetyl-CoA <=> 2-(1,2-Epoxy-1,2-dihydrophenyl)acetyl-CoA. Phenylacetyl-CoA + Oxygen + NADPH + H+ <=> 2-(1,2-Epoxy-1,2-dihydrophenyl)acetyl-CoA + H2O + NADP+ (R09838, EC 1.14.13.149). Catalysed by ring-1,2-phenylacetyl-CoA epoxidase subunit PaaA: paaG (JNUCC41_14025), JNUCC41_19170; ring-1,2-phenylacetyl-CoA epoxidase subunit PaaC: paaC (JNUCC41_14035); ring-1,2-phenylacetyl-CoA epoxidase subunit PaaD: paaJ (JNUCC41_14040).
Step 3: 2-(1,2-Epoxy-1,2-dihydrophenyl)acetyl-CoA <=> 2-Oxepin-2(3H)-ylideneacetyl-CoA (R09837, EC 5.3.3.18). Catalysed by 2-(1,2-epoxy-1,2-dihydrophenyl)acetyl-CoA isomerase: JNUCC41_14055, JNUCC41_15885.
Step 4: 2-Oxepin-2(3H)-ylideneacetyl-CoA <=> 3-Oxo-5,6-dehydrosuberyl-CoA semialdehyde. Reaction R09836.
Step 5: 3-Oxo-5,6-dehydrosuberyl-CoA semialdehyde <=> 3-Oxo-5,6-dehydrosuberyl-CoA. Reaction R09820.
Step 6: 3-Oxo-5,6-dehydrosuberyl-CoA <=> 5-Carboxy-2-pentenoyl-CoA. 3-Oxo-5,6-dehydrosuberyl-CoA + CoA <=> 5-Carboxy-2-pentenoyl-CoA + Acetyl-CoA (R09839, EC 2.3.1.223). Catalysed by 2-(1,2-epoxy-1,2-dihydrophenyl)acetyl-CoA isomerase: JNUCC41_14055, JNUCC41_15885.
Step 7: 5-Carboxy-2-pentenoyl-CoA <=> (3S)-3-Hydroxyadipyl-CoA. 5-Carboxy-2-pentenoyl-CoA + H2O <=> (3S)-3-Hydroxyadipyl-CoA (R06942, EC 4.2.1.17). Catalysed by enoyl-CoA hydratase: JNUCC41_14050.
Step 8: (3S)-3-Hydroxyadipyl-CoA <=> 3-Oxoadipyl-CoA. (3S)-3-Hydroxyadipyl-CoA + NAD+ <=> 3-Oxoadipyl-CoA + NADH + H+ (R06941, EC 1.1.1.157). Catalysed by 3-hydroxybutyryl-CoA dehydrogenase: JNUCC41_03065, JNUCC41_08220, JNUCC41_12080, JNUCC41_14065, JNUCC41_15855.
Step 9: 3-Oxoadipyl-CoA <=> Succinyl-CoA. Succinyl-CoA + Acetyl-CoA <=> CoA + 3-Oxoadipyl-CoA (R00829, EC 2.3.1.16). Catalysed by acetyl-CoA acyltransferase: JNUCC41_07040, JNUCC41_12615.

Reaction sequence 65 (genes listed for only part of it):
Step 1: Uroporphyrinogen III <=> Precorrin 2. Reaction R03194 (cobA), as in step 6 of reaction sequence 19.
Step 2: Precorrin 2 <=> Precorrin 3A. S-Adenosyl-L-methionine + Precorrin 2 <=> S-Adenosyl-L-homocysteine + Precorrin 3A + H+ (R03948, EC 2.1.1.130). Catalysed by precorrin-2/cobalt-factor-2 C20-methyltransferase: cobI.
Step 3: Precorrin 3A <=> Precorrin 3B. Reaction R05217.
Step 4: Precorrin 3B <=> Precorrin 4. Reaction R05180.
Step 5: Precorrin 4 <=> Precorrin 5. S-Adenosyl-L-methionine + Precorrin 4 <=> S-Adenosyl-L-homocysteine + Precorrin 5 (R05181, EC 2.1.1.133). Catalysed by precorrin-4/cobalt-precorrin-4 C11-methyltransferase: cobM.
Step 6: Precorrin 5 <=> Precorrin 6X. Reaction R05219.
Step 7: Precorrin 6X <=> Precorrin 6Y. Precorrin 6Y + NADP+ <=> Precorrin 6X + NADPH + H+ (R05150, EC 1.3.1.54). Catalysed by precorrin-6A/cobalt-precorrin-6A reductase: cobK.
Step 8: Precorrin 6Y <=> Precorrin 8X. 2 S-Adenosyl-L-methionine + Precorrin 6Y <=> 2 S-Adenosyl-L-homocysteine + Precorrin 8X + CO2 (R05149, EC 2.1.1.132). Catalysed by precorrin-6B C5,15-methyltransferase / cobalt-precorrin-6B C5,C15-methyltransferase: cbiE.
Step 9: Precorrin 8X <=> Hydrogenobyrinate (R05177, EC 5.4.99.61). Catalysed by precorrin-8X/cobalt-precorrin-8 methylmutase: JNUCC41_20220.
Step 10: Hydrogenobyrinate <=> Hydrogenobyrinate a,c diamide. Hydrogenobyrinate + 2 L-Glutamine + 2 ATP + 2 H2O <=> Hydrogenobyrinate a,c diamide + 2 Orthophosphate + 2 L-Glutamate + 2 ADP (R05224, EC 6.3.5.9). Catalysed by cobyrinic acid a,c-diamide synthase: JNUCC41_20250.
Step 11: Hydrogenobyrinate a,c diamide <=> Cob(II)yrinate a,c diamide. Reaction R05227.

Reaction sequence 66 (genes listed for only part of it):
Step 1: Oxaloacetate + Propanoyl-CoA <=> 2-Methylcitrate. 2-Methylcitrate + CoA <=> Propanoyl-CoA + Oxaloacetate + H2O (R00931, EC 2.3.3.5). Catalysed by 2-methylcitrate synthase: citZ.
Step 2: 2-Methylcitrate <=> 2-Methyl-trans-aconitate. Reaction R11263.
Step 3: 2-Methyl-trans-aconitate <=> (Z)-But-2-ene-1,2,3-tricarboxylate. Reaction R11264.
Step 4: (Z)-But-2-ene-1,2,3-tricarboxylate <=> (2S,3R)-3-Hydroxybutane-1,2,3-tricarboxylate. (2S,3R)-3-Hydroxybutane-1,2,3-tricarboxylate <=> (Z)-But-2-ene-1,2,3-tricarboxylate + H2O (R04425, EC 4.2.1.99). Catalysed by aconitate hydratase A / 2-methylisocitrate dehydratase: acnA.
Step 5: (2S,3R)-3-Hydroxybutane-1,2,3-tricarboxylate <=> Succinate. (2S,3R)-3-Hydroxybutane-1,2,3-tricarboxylate <=> Pyruvate + Succinate (R00409, EC 4.1.3.30). Catalysed by isocitrate/methylisocitrate lyase: aceA.
Step 6: Succinate <=> Fumarate. Reaction R02164 (sdhA, sdhB, JNUCC41_01070), as in step 8 of reaction sequence 3.
Step 7: Fumarate <=> (S)-Malate. Reaction R01082 (JNUCC41_12045, fumC), as in step 9 of reaction sequence 3.
Step 8: (S)-Malate <=> Oxaloacetate. Reaction R00342 (mdh), as in step 10 of reaction sequence 3. Alternatively: Reaction R00361 (JNUCC41_12115), as in step 10 of reaction sequence 3.

Reaction sequence 67:
Step 1: L-Glutamine <=> Carbamoyl phosphate. 2 ATP + L-Glutamine + HCO3- + H2O <=> 2 ADP + Orthophosphate + L-Glutamate + Carbamoyl phosphate (R00575, EC 6.3.5.5). Catalysed by carbamoyl-phosphate synthase large subunit: JNUCC41_14990, carB (JNUCC41_16655); carbamoyl-phosphate synthase small subunit: JNUCC41_14985, carA (JNUCC41_16650).
Step 2: Carbamoyl phosphate <=> N-Carbamoyl-L-aspartate. Carbamoyl phosphate + L-Aspartate <=> Orthophosphate + N-Carbamoyl-L-aspartate (R01397, EC 2.1.3.2). Catalysed by aspartate carbamoyltransferase catalytic subunit: JNUCC41_16640.
Step 3: N-Carbamoyl-L-aspartate <=> (S)-Dihydroorotate. (S)-Dihydroorotate + H2O <=> N-Carbamoyl-L-aspartate (R01993, EC 3.5.2.3). Catalysed by dihydroorotase: JNUCC41_16645, JNUCC41_20640.
Step 4: (S)-Dihydroorotate <=> Orotate. (S)-Dihydroorotate + NAD+ <=> Orotate + H+ + NADH (R01869, EC 1.3.1.14). Catalysed by dihydroorotate dehydrogenase electron transfer subunit: JNUCC41_16660; dihydroorotate dehydrogenase (NAD+) catalytic subunit: JNUCC41_16665.
Step 5: Orotate + 5-Phospho-alpha-D-ribose 1-diphosphate <=> Orotidine 5'-phosphate. Orotidine 5'-phosphate + Diphosphate <=> Orotate + 5-Phospho-alpha-D-ribose 1-diphosphate (R01870, EC 2.4.2.10). Catalysed by orotate phosphoribosyltransferase: JNUCC41_16675.
Step 6: Orotidine 5'-phosphate <=> UMP. Orotidine 5'-phosphate <=> UMP + CO2 (R00965, EC 4.1.1.23). Catalysed by orotidine-5'-phosphate decarboxylase: pyrF (JNUCC41_16670).

Reaction sequence 68 (genes listed for only part of it):
Step 1: L-Tryptophan <=> L-Formylkynurenine. L-Tryptophan + Oxygen <=> L-Formylkynurenine (R00678, EC 1.13.11.11). Catalysed by tryptophan 2,3-dioxygenase: kynA (JNUCC41_02750), kynA (JNUCC41_15500).
Step 2: L-Formylkynurenine <=> L-Kynurenine. L-Formylkynurenine + H2O <=> Formate + L-Kynurenine (R01959, EC 3.5.1.9). Catalysed by arylformamidase: kynB (JNUCC41_02755).
Step 3: L-Kynurenine <=> 3-Hydroxy-L-kynurenine. Reaction R01960.
Step 4: 3-Hydroxy-L-kynurenine <=> 3-Hydroxyanthranilate. 3-Hydroxy-L-kynurenine + H2O <=> 3-Hydroxyanthranilate + L-Alanine (R02668, EC 3.7.1.3). Catalysed by kynureninase: kynU (JNUCC41_02740).
Step 5: 3-Hydroxyanthranilate <=> 2-Amino-3-carboxymuconate semialdehyde. Reaction R02665.
Step 6: 2-Amino-3-carboxymuconate semialdehyde <=> Quinolinate. Quinolinate + H2O <=> 2-Amino-3-carboxymuconate semialdehyde (R04293). Non-enzymatic.
Step 7: Quinolinate <=> Nicotinate D-ribonucleotide. Reaction R03348 (nadC), as in step 3 of reaction sequence 22.
Step 8: Nicotinate D-ribonucleotide <=> Deamino-NAD+. Reaction R03005 (nadD, JNUCC41_26415), as in step 4 of reaction sequence 22.
Step 9: Deamino-NAD+ <=> NAD+. Reaction R00189 (nadE), as in step 5 of reaction sequence 22.

Reaction sequence 69 (genes listed for only part of it):
Step 1: D-Gluconic acid <=> 2-Dehydro-3-deoxy-D-gluconate. Reaction R01538.

Name of this pathway: Metabolic pathways - Peribacillus sp. JNUCC41
KEGG pathway perj01100
